palmitoleate biosynthesis I (from (5Z)-dodec-5-enoate) in Lachnobacterium bovis C6A12
Subsystem of Lachnobacterium_bovis_C6A12_[LacbovC6A12_FD]-draft (thh32/MiMiC2), a genome-scale metabolic model of Lachnobacterium bovis C6A12. It holds 30 reactions and 3 genes.

1. (3R)-3-Hydroxypalmitoyl-[acyl-carrier-protein]:NADP+ oxidoreductase (rxn05336_c0), EC 1.1.1.100
   NADP + R-3-hydroxypalmitoyl-acyl-carrierprotein- <-> H+ + NADPH + 3-oxohexadecanoyl-acp  (cytosol)
   Genes: scaffold00005_106793_107506
   KEGG R04543; MetaNetX MNXR94946

2. (3R)-3-Hydroxyhexanoyl-[acyl-carrier-protein]:NADP+ oxidoreductase (rxn05337_c0), EC 1.1.1.100
   NADP + D-3-Hydroxyhexanoyl-[acp] <-> H+ + NADPH + 3-Oxohexanoyl-[acp]  (cytosol)
   Genes: scaffold00005_106793_107506
   KEGG R04953; MetaNetX MNXR94952

3. (3R)-3-Hydroxybutanoyl-[acyl-carrier protein]:NADP+ oxidoreductase (rxn05339_c0), EC 1.1.1.100
   NADP + (R)-3-Hydroxybutanoyl-[acyl-carrier protein] <-> H+ + NADPH + Acetoacetyl-ACP  (cytosol)
   Genes: scaffold00005_106793_107506
   KEGG R04533; MetaNetX MNXR94951

4. (3R)-3-Hydroxydodecanoyl-[acyl-carrier-protein]:NADP+ oxidoreductase (rxn05340_c0), EC 1.1.1.100
   NADP + D-3-Hydroxydodecanoyl-[acp] <-> H+ + NADPH + 3-oxododecanoyl-acp  (cytosol)
   Genes: scaffold00005_106793_107506
   KEGG R04964; MetaNetX MNXR94942

5. (3R)-3-Hydroxyoctanoyl-[acyl-carrier-protein]:NADP+ oxidoreductase (rxn05341_c0), EC 1.1.1.100
   NADP + (R)-3-Hydroxyoctanoyl-[acyl-carrier protein] <-> H+ + NADPH + 3-oxooctanoyl-acp  (cytosol)
   Genes: scaffold00005_106793_107506
   KEGG R04536; MetaNetX MNXR94953

6. (3R)-3-Hydroxytetradecanoyl-[acyl-carrier-protein]:NADP+ oxidoreductase (rxn05342_c0), EC 1.1.1.100
   NADP + HMA <-> H+ + NADPH + 3-oxotetradecanoyl-acp  (cytosol)
   Genes: scaffold00005_106793_107506
   KEGG R04566; MetaNetX MNXR94944

7. Octanoyl-[acyl-carrier protein]:malonyl-[acyl-carrier-protein] C-acyltransferase (decarboxylating) (rxn05343_c0), EC 2.3.1.179, 2.3.1.41
   H+ + Octanoyl-ACP + Malonyl-acyl-carrierprotein- -> CO2 + 3-oxodecanoyl-acp + ACP  (cytosol)
   Genes: scaffold00005_107554_108795 or scaffold00005_102789_103712
   KEGG R04960; MetaNetX MNXR109251

8. (3R)-3-Hydroxydecanoyl-[acyl-carrier-protein]:NADP+ oxidoreductase (rxn05338_c0), EC 1.1.1.100
   H+ + NADPH + 3-oxodecanoyl-acp -> NADP + (R)-3-Hydroxydecanoyl-[acyl-carrier protein]  (cytosol)
   Genes: scaffold00005_106793_107506
   KEGG R04534; MetaNetX MNXR94941

9. Tetradecanoyl-[acyl-carrier protein]:malonyl-[acyl-carrier-protein] C-acyltransferase (decarboxylating) (rxn05344_c0), EC 2.3.1.179, 2.3.1.41
   H+ + Malonyl-acyl-carrierprotein- + Myristoyl-ACP -> CO2 + 3-oxohexadecanoyl-acp + ACP  (cytosol)
   Genes: scaffold00005_107554_108795 or scaffold00005_102789_103712
   KEGG R04968; MetaNetX MNXR109257

10. dodecanoyl-[acyl-carrier-protein]:malonyl-[acyl-carrier-protein] C-acyltransferase (decarboxylating) (rxn05345_c0), EC 2.3.1.179, 2.3.1.41
   H+ + Malonyl-acyl-carrierprotein- + Dodecanoyl-ACP -> CO2 + 3-oxotetradecanoyl-acp + ACP  (cytosol)
   Genes: scaffold00005_107554_108795 or scaffold00005_102789_103712
   KEGG R04726; MetaNetX MNXR109082

11. butyryl-[acyl-carrier protein]:malonyl-[acyl-carrier-protein] C-acyltransferase (decarboxylating) (rxn05346_c0), EC 2.3.1.179, 2.3.1.41
   H+ + Malonyl-acyl-carrierprotein- + Butyryl-ACP -> CO2 + 3-Oxohexanoyl-[acp] + ACP  (cytosol)
   Genes: scaffold00005_107554_108795 or scaffold00005_102789_103712
   KEGG R04952; MetaNetX MNXR109245

12. Decanoyl-[acyl-carrier protein]:malonyl-[acyl-carrier-protein] C-acyltransferase (decarboxylating) (rxn05348_c0), EC 2.3.1.179, 2.3.1.41
   H+ + Malonyl-acyl-carrierprotein- + Decanoyl-ACP -> CO2 + 3-oxododecanoyl-acp + ACP  (cytosol)
   Genes: scaffold00005_107554_108795 or scaffold00005_102789_103712
   KEGG R04963; MetaNetX MNXR109254

13. hexanoyl-[acyl-carrier protein]:malonyl-[acyl-carrier-protein] C-acyltransferase (decarboxylating) (rxn05350_c0), EC 2.3.1.179, 2.3.1.41
   H+ + Malonyl-acyl-carrierprotein- + Hexanoyl-ACP -> CO2 + 3-oxooctanoyl-acp + ACP  (cytosol)
   Genes: scaffold00005_107554_108795 or scaffold00005_102789_103712
   KEGG R04957; MetaNetX MNXR109248

14. 3-oxoacyl-[acyl-carrier-protein] synthase (n-C12:1) (rxn07997_c0), EC 2.3.1.179, 2.3.1.41
   H+ + Malonyl-acyl-carrierprotein- + cis-dec-3-enoyl-[acyl-carrier protein] -> CO2 + ACP + 3-oxo-cis-dodec-5-enoyl-[acyl-carrier protein]  (cytosol)
   Genes: scaffold00005_107554_108795

15. 3-oxoacyl-[acyl-carrier-protein] reductase (n-C12:1) (rxn07987_c0), EC 1.1.1.100
   H+ + NADPH + 3-oxo-cis-dodec-5-enoyl-[acyl-carrier protein] <-> NADP + (R)-3-hydroxy-cis-dodec-5-enoyl-[acyl-carrier protein]  (cytosol)
   Genes: scaffold00005_106793_107506

16. 3-oxoacyl-[acyl-carrier-protein] synthase (n-C14:1) (rxn07998_c0), EC 2.3.1.179, 2.3.1.41
   H+ + Malonyl-acyl-carrierprotein- + cis-dodec-5-enoyl-[acyl-carrier protein] -> CO2 + ACP + 3-oxo-cis-myristol-7-eoyl-[acyl-carrier protein]  (cytosol)
   Genes: scaffold00005_107554_108795

17. 3-oxoacyl-[acyl-carrier-protein] reductase (n-C14:1) (rxn07989_c0), EC 1.1.1.100
   H+ + NADPH + 3-oxo-cis-myristol-7-eoyl-[acyl-carrier protein] <-> NADP + (R)-3-hydroxy-cis-myristol-7-eoyl-[acyl-carrier protein]  (cytosol)
   Genes: scaffold00005_106793_107506

18. 3-oxoacyl-[acyl-carrier-protein] synthase (n-C16:1) (rxn08000_c0), EC 2.3.1.179, 2.3.1.41
   H+ + Malonyl-acyl-carrierprotein- + Tetradecenoyl-ACP -> CO2 + ACP + 3-oxo-cis-palm-9-eoyl-[acyl-carrier protein]  (cytosol)
   Genes: scaffold00005_107554_108795

19. 3-oxoacyl-[acyl-carrier-protein] reductase (n-C16:1) (rxn07991_c0), EC 1.1.1.100
   H+ + NADPH + 3-oxo-cis-palm-9-eoyl-[acyl-carrier protein] <-> NADP + (R)-3-hydroxy-cis-palm-9-eoyl-[acyl-carrier protein]  (cytosol)
   Genes: scaffold00005_106793_107506

20. 3-oxoacyl-[acyl-carrier-protein] synthase (n-C18:0) (rxn08001_c0), EC 2.3.1.179, 2.3.1.41
   H+ + Malonyl-acyl-carrierprotein- + Palmitoyl-ACP -> CO2 + ACP + 3-Oxooctadecanoyl-[acyl-carrier protein]  (cytosol)
   Genes: scaffold00005_107554_108795

21. 3-oxoacyl-[acyl-carrier-protein] reductase (n-C18:0) (rxn07992_c0), EC 1.1.1.100
   H+ + NADPH + 3-Oxooctadecanoyl-[acyl-carrier protein] <-> NADP + R-3-Hydroxyoctadecanoyl-acyl-carrierprotein-  (cytosol)
   Genes: scaffold00005_106793_107506

22. 3-oxoacyl-[acyl-carrier-protein] synthase (n-C18:1) (rxn08002_c0), EC 2.3.1.179, 2.3.1.41
   H+ + Malonyl-acyl-carrierprotein- + Hexadecenoyl-ACP -> CO2 + ACP + 3-oxo-cis-vacc-11-enoyl-[acyl-carrier protein]  (cytosol)
   Genes: scaffold00005_107554_108795

23. 3-oxoacyl-[acyl-carrier-protein] reductase (n-C18:1) (rxn07993_c0), EC 1.1.1.100
   H+ + NADPH + 3-oxo-cis-vacc-11-enoyl-[acyl-carrier protein] <-> NADP + (R)-3-hydroxy-cis-vacc-11-enoyl-[acyl-carrier protein]  (cytosol)
   Genes: scaffold00005_106793_107506

24. b-ketoacyl synthetase (Iso-C14:0) (rxn13667_c0), EC 2.3.1.179, 2.3.1.41
   12 H+ + 8 NADPH + 4 Malonyl-acyl-carrierprotein- + Iso-C6:0 ACP -> 4 H2O + 4 CO2 + 8 NADP + 4 ACP + Iso-C14:0 ACP  (cytosol)
   Genes: scaffold00005_107554_108795

25. b-ketoacyl synthetase (Iso-C15:0) (rxn13668_c0), EC 2.3.1.179, 2.3.1.41
   12 H+ + 8 NADPH + 4 Malonyl-acyl-carrierprotein- + Iso-C7:0 ACP -> 4 H2O + 4 CO2 + 8 NADP + 4 ACP + iso-C15:0 ACP  (cytosol)
   Genes: scaffold00005_107554_108795

26. b-ketoacyl synthetase (C15:0) (rxn13669_c0), EC 2.3.1.179, 2.3.1.41
   15 H+ + 10 NADPH + 5 Malonyl-acyl-carrierprotein- + Fatty Acid (n-C5:0 ACP) -> 5 H2O + 5 CO2 + 10 NADP + 5 ACP + pentadecanoyl-ACP (n-C15:0ACP)  (cytosol)
   Genes: scaffold00005_107554_108795

27. b-ketoacyl synthetase (Iso-C16:0) (rxn13671_c0), EC 2.3.1.179, 2.3.1.41
   15 H+ + 10 NADPH + 5 Malonyl-acyl-carrierprotein- + Iso-C6:0 ACP -> 5 H2O + 5 CO2 + 10 NADP + 5 ACP + Iso-C16:0 ACP  (cytosol)
   Genes: scaffold00005_107554_108795

28. b-ketoacyl synthetase (C17:0) (rxn13673_c0), EC 2.3.1.179, 2.3.1.41
   18 H+ + 12 NADPH + 6 Malonyl-acyl-carrierprotein- + Fatty Acid (n-C5:0 ACP) -> 6 H2O + 6 CO2 + 12 NADP + 6 ACP + heptadecanoyl-ACP (n-C17:0ACP)  (cytosol)
   Genes: scaffold00005_107554_108795

29. MALONYL-ACPDECARBOX-RXN (rxn27984_c0), EC 2.3.1.179, 2.3.1.41
   H+ + Malonyl-acyl-carrierprotein- -> CO2 + Acetyl-ACP  (cytosol)
   Genes: scaffold00005_107554_108795

30. Acyl-[acyl-carrier-protein]:malonyl-[acyl-carrier-protein] C-acyltransferase (decarboxylating) (rxn05347_c0), EC 2.3.1.179, 2.3.1.41
   H+ + Malonyl-acyl-carrierprotein- + Acetyl-ACP -> CO2 + Acetoacetyl-ACP + ACP  (cytosol)
   Genes: scaffold00005_107554_108795 or scaffold00005_102789_103712
   KEGG R04355; MetaNetX MNXR100912

Genes: scaffold00005_106793_107506, scaffold00005_107554_108795, scaffold00005_102789_103712